One subsystem of Model Exported from COBRA Toolbox (emilpaulitz/PCM), a genome-scale metabolic model of an organism or community that the file does not name: 17 reactions and 9 genes.

reaction | equation | compartment | EC | gene rule | PMID
G1P adenylyltransferase | Adenosine 5-triphosphate + H+, proton + Glucose 1-phosphate + 0.208838 prot_G00032 + 0.268301 prot_P55230 → Diphosphate, Pyrophosphate + ADP-Glucose | chloroplast | 2.7.7.27 | ATAre_2_1G14430 and At1g27680 | -
starch synthase | H2O, water + ADP-Glucose + 0.0610936 prot_G00686 → Adenosine 5-diphosphate + H+, proton + Starch, X+1 glucose units | chloroplast | 2.4.1.21 | ATAre_2_3G10220 | -
G1P adenylyltransferase | Adenosine 5-triphosphate + H+, proton + Glucose 1-phosphate + 0.208838 prot_G00032 + 0.228002 prot_G00456 → Diphosphate, Pyrophosphate + ADP-Glucose | chloroplast | 2.7.7.27 | ATAre_2_1G14430 and ATAre_2_2G21420 | -
starch synthase | H2O, water + ADP-Glucose + 0.0825709 prot_G01166 → Adenosine 5-diphosphate + H+, proton + Starch, X+1 glucose units | chloroplast | 2.4.1.21 | ATAre_2_4G25660 | -
G1P adenylyltransferase | Adenosine 5-triphosphate + H+, proton + Glucose 1-phosphate + 0.208838 prot_G00032 + 0.225247 prot_G01362 → Diphosphate, Pyrophosphate + ADP-Glucose | chloroplast | 2.7.7.27 | ATAre_2_1G14430 and ATAre_2_5G26670 | -
starch synthase | H2O, water + ADP-Glucose + 0.0503312 prot_G01547 → Adenosine 5-diphosphate + H+, proton + Starch, X+1 glucose units | chloroplast | 2.4.1.21 | ATAre_2_5G30940 | -
G1P adenylyltransferase | Adenosine 5-triphosphate + H+, proton + Glucose 1-phosphate + 0.220574 prot_G01202 + 0.268301 prot_P55230 → Diphosphate, Pyrophosphate + ADP-Glucose | chloroplast | 2.7.7.27 | At1g27680 and ATAre_2_5G46860 | -
starch synthase | ADP-Glucose + Starch, X+1 glucose units + 0.0610936 prot_G00686 → Adenosine 5-diphosphate + H+, proton + Starch, X+2 glucose units | chloroplast | 2.4.1.21 | ATAre_2_3G10220 | -
G1P adenylyltransferase | Adenosine 5-triphosphate + H+, proton + Glucose 1-phosphate + 0.228002 prot_G00456 + 0.220574 prot_G01202 → Diphosphate, Pyrophosphate + ADP-Glucose | chloroplast | 2.7.7.27 | ATAre_2_2G21420 and ATAre_2_5G46860 | -
starch synthase | ADP-Glucose + Starch, X+1 glucose units + 0.0825709 prot_G01166 → Adenosine 5-diphosphate + H+, proton + Starch, X+2 glucose units | chloroplast | 2.4.1.21 | ATAre_2_4G25660 | -
G1P adenylyltransferase | Adenosine 5-triphosphate + H+, proton + Glucose 1-phosphate + 0.220574 prot_G01202 + 0.225247 prot_G01362 → Diphosphate, Pyrophosphate + ADP-Glucose | chloroplast | 2.7.7.27 | ATAre_2_5G26670 and ATAre_2_5G46860 | -
starch synthase | ADP-Glucose + Starch, X+1 glucose units + 0.0503312 prot_G01547 → Adenosine 5-diphosphate + H+, proton + Starch, X+2 glucose units | chloroplast | 2.4.1.21 | ATAre_2_5G30940 | -
starch synthase | ADP-Glucose + Starch, X+2 glucose units + 0.0610936 prot_G00686 → Adenosine 5-diphosphate + H+, proton + Starch, X+3 glucose units | chloroplast | 2.4.1.21 | ATAre_2_3G10220 | -
starch synthase | ADP-Glucose + Starch, X+2 glucose units + 0.0825709 prot_G01166 → Adenosine 5-diphosphate + H+, proton + Starch, X+3 glucose units | chloroplast | 2.4.1.21 | ATAre_2_4G25660 | -
starch synthase | ADP-Glucose + Starch, X+2 glucose units + 0.0503312 prot_G01547 → Adenosine 5-diphosphate + H+, proton + Starch, X+3 glucose units | chloroplast | 2.4.1.21 | ATAre_2_5G30940 | -
Phosphoglucomutase | beta-D-glucose 6-phosphate + 0.0396001 prot_G01414 → Glucose 1-phosphate | chloroplast | 5.4.2.2 | ATAre_2_5G50170 | -
Phosphoglucomutase (reversible) | Glucose 1-phosphate + 0.116747 prot_G01414 → beta-D-glucose 6-phosphate | chloroplast | 5.4.2.2 | ATAre_2_5G50170 | -

Genes: ATAre_2_1G14430, At1g27680, ATAre_2_2G21420, ATAre_2_5G26670, ATAre_2_5G46860, ATAre_2_5G50170, ATAre_2_3G10220, ATAre_2_4G25660, ATAre_2_5G30940

Subsystem: starch synthesis